Cardiolipin Biosynthesis CL(18:1(9Z)/22:6(4Z,7Z,10Z,13Z,16Z,19Z)/20:4(5Z,8Z,11Z,14Z)/20:4(5Z,8Z,11Z,14Z)) (SMP0071140, PW072156)

Organism: Mus musculus
Category: Metabolic

Reactions and transport
1. NADH + Dihydroxyacetone phosphate + Hydrogen Ion => NAD + Glycerol 3-phosphate; enzyme: Glycerol-3-phosphate dehydrogenase [NAD(+)], cytoplasmic (Gpd1)
2. Oleoyl-CoA + Glycerol 3-phosphate => Coenzyme A + LPA(18:1(9Z)/0:0); enzyme: Glycerol-3-phosphate acyltransferase 1, mitochondrial (Gpam)
3. Docosahexaenoyl-CoA + LPA(18:1(9Z)/0:0) => Coenzyme A + PA(18:1(9Z)/22:6(4Z,7Z,10Z,13Z,16Z,19Z)); enzyme: 1-acyl-sn-glycerol-3-phosphate acyltransferase epsilon (Agpat5)
4. Transport: PA(18:1(9Z)/22:6(4Z,7Z,10Z,13Z,16Z,19Z)) [Mitochondrial Outer Membrane] => PA(18:1(9Z)/22:6(4Z,7Z,10Z,13Z,16Z,19Z)) [Mitochondrial Inner Membrane]
5. Cytidine triphosphate + PA(18:1(9Z)/22:6(4Z,7Z,10Z,13Z,16Z,19Z)) => CDP-DG(18:1(9Z)/22:6(4Z,7Z,10Z,13Z,16Z,19Z)) + Pyrophosphate; enzyme: Phosphatidate cytidylyltransferase 2 (Cds2); EC 2.7.7.41
6. CDP-DG(18:1(9Z)/22:6(4Z,7Z,10Z,13Z,16Z,19Z)) + Glycerol 3-phosphate => Cytidine monophosphate + PGP(18:1(9Z)/22:6(4Z,7Z,10Z,13Z,16Z,19Z)); enzyme: CDP-diacylglycerol--glycerol-3-phosphate 3-phosphatidyltransferase, mitochondrial (Pgs1); EC 2.7.8.5
7. Water + PGP(18:1(9Z)/22:6(4Z,7Z,10Z,13Z,16Z,19Z)) => PG(18:1(9Z)/22:6(4Z,7Z,10Z,13Z,16Z,19Z)) + Phosphate; enzyme: Phosphatidylglycerophosphatase and protein-tyrosine phosphatase 1 (Ptpmt1)
8. PG(18:1(9Z)/22:6(4Z,7Z,10Z,13Z,16Z,19Z)) + CDP-DG(20:4(5Z,8Z,11Z,14Z)/20:4(5Z,8Z,11Z,14Z)) => Cytidine monophosphate + CL(18:1(9Z)/22:6(4Z,7Z,10Z,13Z,16Z,19Z)/20:4(5Z,8Z,11Z,14Z)/20:4(5Z,8Z,11Z,14Z)); enzyme: Cardiolipin synthase (CMP-forming) (Crls1)

Linked pathways
Glycolysis via Dihydroxyacetone phosphate

Proteins
Glycerol-3-phosphate acyltransferase 1, mitochondrial (Gpam, Q61586); Phosphatidylglycerophosphatase and protein-tyrosine phosphatase 1 (Ptpmt1, Q66GT5); CDP-diacylglycerol--glycerol-3-phosphate 3-phosphatidyltransferase, mitochondrial (Pgs1, Q8BHF7); Phosphatidate cytidylyltransferase 2 (Cds2, Q99L43); 1-acyl-sn-glycerol-3-phosphate acyltransferase epsilon (Agpat5, Q9D1E8); Cardiolipin synthase (CMP-forming) (Crls1, Q80ZM8); Glycerol-3-phosphate dehydrogenase [NAD(+)], cytoplasmic (Gpd1, P13707)

Metabolites
CDP-DG(18:1(9Z)/22:6(4Z,7Z,10Z,13Z,16Z,19Z)); CDP-DG(20:4(5Z,8Z,11Z,14Z)/20:4(5Z,8Z,11Z,14Z)); CL(18:1(9Z)/22:6(4Z,7Z,10Z,13Z,16Z,19Z)/20:4(5Z,8Z,11Z,14Z)/20:4(5Z,8Z,11Z,14Z)); Coenzyme A; Cytidine monophosphate; Cytidine triphosphate; Dihydroxyacetone phosphate; Docosahexaenoyl-CoA; Glycerol 3-phosphate; Hydrogen Ion; LPA(18:1(9Z)/0:0); NAD; NADH; Oleoyl-CoA; PA(18:1(9Z)/22:6(4Z,7Z,10Z,13Z,16Z,19Z)); PG(18:1(9Z)/22:6(4Z,7Z,10Z,13Z,16Z,19Z)); PGP(18:1(9Z)/22:6(4Z,7Z,10Z,13Z,16Z,19Z)); Phosphate; Pyrophosphate; Water

Description
Cardiolipin (CL) is an important component of the inner mitochondrial membrane where it constitutes about 20% of the total lipid composition. It is essential for the optimal function of numerous enzymes that are involved in mitochondrial energy metabolism (Wikipedia). Cardiolipin biosynthesis occurs mainly in the mitochondria, but there also exists an alternative synthesis route for CDP-diacylglycerol that takes place in the endoplasmic reticulum. This second route may supplement this pathway. All membrane-localized enzymes are coloured dark green in the image. First, dihydroxyacetone phosphate (or glycerone phosphate) from glycolysis is used by the cytosolic enzyme glycerol-3-phosphate dehydrogenase [NAD(+)] to synthesize sn-glycerol 3-phosphate. Second, the mitochondrial outer membrane enzyme glycerol-3-phosphate acyltransferase esterifies an acyl-group to the sn-1 position of sn-glycerol 3-phosphate to form 1-acyl-sn-glycerol 3-phosphate (lysophosphatidic acid or LPA). Third, the enzyme 1-acyl-sn-glycerol-3-phosphate acyltransferase converts LPA into phosphatidic acid (PA or 1,2-diacyl-sn-glycerol 3-phosphate) by esterifying an acyl-group to the sn-2 position of the glycerol backbone. PA is then transferred to the inner mitochondrial membrane to continue cardiolipin synthesis. Fourth, magnesium-dependent phosphatidate cytidylyltransferase catalyzes the conversion of PA into CDP-diacylglycerol. Fifth, CDP-diacylglycerol--glycerol-3-phosphate 3-phosphatidyltransferase synthesizes phosphatidylglycerophosphate (PGP). Sixth, phosphatidylglycerophosphatase and protein-tyrosine phosphatase dephosphorylates PGP to form phosphatidylglycerol (PG). Last, cardiolipin synthase catalyzes the synthesis of cardiolipin by transferring a phosphatidyl group from a second CDP-diacylglycerol to PG. It requires a divalent metal cation cofactor.